Pathway: Nucleotide excision repair - Rhodococcus sp. M8-35
KEGG pathway rhmz03420
Organism: Rhodococcus sp. M8-35 (Prokaryotes > Bacteria > Actinomycetota > Rhodococcus)
Genes are placed on KEGG's reference pathway by orthology. The organism may not use every step.
Only part of this genome's gene assignments is listed here.
Class: Genetic Information Processing > Replication and repair

[Genes]
* polA (QWU03_05000): DNA polymerase I [K02335; EC 2.7.7.7]
* uvrB (QWU03_04915): excinuclease ABC subunit B [K03702]
